Lactobacillus acidophilus DSM 20242 (Tjmoutinho/Lactobacillus): Lysine biosynthesis
Organism: Lactobacillus acidophilus DSM 20242
7 reactions and 4 genes.
The model file names no subsystems; reactions are grouped by the subsystem or pathway that their identifiers have in BiGG, VMH, KEGG or MetaCyc, so a group may be only a fragment of its pathway.

1. N6-Acetyl-LL-2,6-diaminoheptanedioate amidohydrolase, EC 3.5.1.47
   H2O + N-acetyl-LL-2,6-diaminopimelate <-> Acetate + LL-2,6-Diaminopimelate  (cytosol)
   Genes: 1226679_._3_._peg_._463

2. LL-2,6-Diaminoheptanedioate 2-epimerase, EC 5.1.1.7
   LL-2,6-Diaminopimelate <-> meso-2,6-Diaminopimelate  (cytosol)
   Genes: 1226679_._3_._peg_._459

3. meso-2,6-diaminoheptanedioate carboxy-lyase (L-lysine-forming), EC 4.1.1.20
   H+ + meso-2,6-Diaminopimelate -> CO2 + L-Lysine  (cytosol)
   Genes: 1226679_._3_._peg_._461

4. UDP-N-acetylmuramoyl-L-alanyl-D-glutamate:(L)-meso-2,6-diaminoheptanedioate gamma-ligase (ADP-forming), EC 6.3.2.13
   ATP + meso-2,6-Diaminopimelate + UDP-N-acetylmuramoyl-L-alanyl-D-glutamate -> ADP + Phosphate + H+ + UDP-N-acetylmuramoyl-L-alanyl-D-gamma-glutamyl-meso-2-6-diaminopimelate  (cytosol)

5. UDP-N-acetylmuramoyl-L-alanyl-D-glutamyl-meso-2,6-diaminoheptanedioate:D-alanyl-D-alanine ligase(ADP-forming), EC 6.3.2.10, 6.3.2.15
   ATP + Ala-Ala + UDP-N-acetylmuramoyl-L-alanyl-D-gamma-glutamyl-meso-2-6-diaminopimelate -> ADP + Phosphate + H+ + UDP-N-acetylmuramoyl-L-alanyl-D-glutamyl-6-carboxy-L-lysyl-D-alanyl- D-alanine  (cytosol)

6. rxn03012, EC 3.5.99.-
   L-2-Amino-6-oxopimelate -> H2O + H+ + tetrahydrodipicolinate  (cytosol)

7. Acetyl-CoA:L-2,3,4,5-tetrahydrodipicolinate N2-acetyltransferase, EC 2.3.1.89
   H2O + Acetyl-CoA + tetrahydrodipicolinate <-> CoA + L-2-Acetamido-6-oxopimelate  (cytosol)
   Genes: 1226679_._3_._peg_._462